One subsystem of S1SBMLmodel (MolecularBioinformatics/NAD-GSMM), a genome-scale metabolic model of Homo sapiens: 4 reactions and 4 genes.

1. AOBUTDsm L-2-Amino-3-oxobutanoic acid --> Aminoacetone + CO2, EC 1.1.1.381
   L-2-Amino-3-oxobutanoic acid + H → Aminoacetone + CO2  (unknownCompartment2)
   Genes: COBRAProtein295 [Non-enzymatic]
   Note: Non-enzymatic

2. AACTOORm MitoCore Aminoacetone + H2O + Oxygen --> Methylglyoxal + Ammonia + Hydrogen peroxide, EC 1.4.3.4
   Aminoacetone + H2O + Oxygen → Hydrogen peroxide + Methylglyoxal + Ammonia  (unknownCompartment2)
   Genes: MAOB

3. LGTHLm MitoCore Glutathione + Methylglyoxal -->(R)-S-Lactoylglutathione, EC 4.4.1.5
   Glutathione + Methylglyoxal ⇌ (R)-S-Lactoylglutathione  (unknownCompartment2)
   Genes: GLO1

4. LDH Dm MitoCore (R)-Lactate + NAD+ --> Pyruvate + NADH + H+, EC 1.1.1.28
   (R)-Lactate + NAD ⇌ H + NADH + Pyruvate  (unknownCompartment2)
   Genes: LDHD

Genes: COBRAProtein295, MAOB, GLO1, LDHD

Subsystem: Glycine degradation